Drug metabolism - cytochrome P450 in Mediterraneibacter faecis
Subsystem of 592978.41 (emmamglass/ProbioticsAndWomensHealth), a genome-scale metabolic model of Mediterraneibacter faecis. It holds 3 reactions and 1 gene.
The model file names no subsystems; reactions are grouped by the subsystem or pathway that their identifiers have in BiGG, VMH, KEGG or MetaCyc, so a group may be only a fragment of its pathway.
Identifiers like bfr:BF1290 are KEGG genes, often of other species, which seem to stand in for this genome's matching genes.

reaction | equation | compartment | EC | gene rule | PMID
rxn11834_c: 2-phenyl-1,3-propanediol monocarbamate:NAD+ oxidoreductase | 2-Phenyl-1,3-propanediol monocarbamate + NAD ⇌ 3-Carbamoyl-2-phenylpropionaldehyde + NADH + H+ | cytosol | 1.1.1.1 | bfr:BF1290 | -
rxn11838_c: 4-hydroxy-5-phenyltetrahydro-1,3-oxazin-2-one:NAD+ oxidoreductase | 4-Hydroxy-5-phenyltetrahydro-1,3-oxazin-2-one + NAD → 5-Phenyl-1,3-oxazinane-2,4-dione + NADH + H+ | cytosol | 1.1.1.1 | bfr:BF1290 | -
rxn11809_c: alcophosphamide:NAD+ oxidoreductase | Aldophosphamide + NADH + H+ ⇌ Alcophosphamide + NAD | cytosol | 1.1.1.1 | bfr:BF1290 | -